iThom (maureencarey/paradigm): genome-scale metabolic model of an organism or community that the file does not name
File final_ThominisUnknown.xml in the GitHub repository maureencarey/paradigm.

The model has 1008 reactions, 970 metabolites and 103 genes. Metabolites by compartment: cytoplasm 779, extracellular 191.
The model file names no subsystems; reactions are grouped by the subsystem or pathway that their identifiers have in BiGG, VMH, KEGG or MetaCyc, so a group may be only a fragment of its pathway.

Subsystems (reactions, genes):
- Exchange and demand reactions: 191, 0
- Glycerolipid metabolism: 72, 0
- Transport, extracellular: 65, 1
- Transport: 59, 0
- Nucleotide Salvage Pathway: 47, 6
- Transport, Inner Membrane: 46, 0
- Cofactor and Prosthetic Group Biosynthesis: 39, 14
- Glycerophospholipid metabolism: 33, 5
- Cell Envelope Biosynthesis: 30, 0
- Glycolysis / Gluconeogenesis: 22, 6
- tRNA charging: 20, 1
- Fatty acid synthesis: 19, 0
- Alternate Carbon Metabolism: 17, 4
- Reactions with no subsystem: 15, 0
- Membrane Lipid Metabolism: 15, 0
- Lipopolysaccharide Biosynthesis / Recycling: 15, 0
- Peptide metabolism: 15, 0
- Valine, leucine and isoleucine degradation: 11, 1
- Pentose phosphate pathway: 10, 0
- Fatty Acid Metabolism: 10, 0
- Phospholipid Biosynthesis: 10, 0
- Inorganic Ion Transport and Metabolism: 10, 2
- Oxidative Phosphorylation: 9, 0
- Fatty Acid Degradation: 9, 0
- Fatty acid activation: 8, 0
- Nucleotides: 8, 2
- Glycine and Serine Metabolism: 7, 0
- Purine metabolism: 7, 6
- Fatty acid elongation: 6, 0
- Starch and sucrose metabolism: 5, 0
- Pyruvate metabolism: 5, 0
- Arginine and proline metabolism: 5, 1
- Methionine Metabolism: 4, 0
- Nucleotide Metabolism: 4, 1
- Cysteine Metabolism: 4, 0
- Fatty acid biosynthesis: 4, 0
- Threonine and Lysine Metabolism: 4, 2
- Sphingolipid metabolism: 4, 1
- Selenoamino acid metabolism: 4, 1
- Inositol phosphate metabolism: 4, 8
- Methylglyoxal Metabolism: 3, 1
- Alanine and Aspartate Metabolism: 3, 0
- Purine and Pyrimidine Biosynthesis: 3, 0
- Glutathione metabolism: 3, 0
- Cholesterol metabolism: 3, 0
- Fructose and mannose metabolism: 3, 2
- One carbon pool by folate: 3, 0
- Folate biosynthesis: 3, 0
- Amino acids and related molecules: 3, 0
- Glycolysis / Gluconeogenesis;Carbon fixation: 3, 2
- Glycine, serine and threonine metabolism: 3, 0
- Glycoprotein Metabolism: 3, 0
- Wood Ljungadhl Pathway: 3, 0
- Biomass and maintenance functions: 2, 19
- Folate Metabolism: 2, 0
- Aminosugars metabolism: 2, 0
- Aromatic Compounds Degradation, Toluene Pathway: 2, 0
- Lipid & Cell Wall Metabolism: 2, 0
- Amino sugar and nucleotide sugar metabolism: 2, 0
- Drug metabolism - cytochrome P450: 2, 1
- Drug metabolism - other enzymes: 2, 1
- Pantothenate and CoA biosynthesis: 2, 0
- Vitamin B6 metabolism: 2, 0
- Lipids: 2, 0
- Pentose and glucuronate interconversions: 2, 1
- Pyrimidine metabolism: 2, 0
- Carbohydrates and related molecules: 2, 0
- Quinone Biosynthesis: 2, 0
- N-Glycan biosynthesis: 2, 0
- Anaplerotic Reactions: 2, 0
- Porphyrin and chlorophyll metabolism: 2, 2
- Carotenoid biosynthesis: 2, 0
- Glucan Metabolism: 2, 0
- Citric Acid Cycle: 2, 0
- Glycine, serine and threonine metabolism;Lysine biosynthesis: 2, 0
- Glyoxylate Metabolism: 2, 0
- Glutamate metabolism: 1, 0
- Teichoic acid biosynthesis: 1, 0
- Aminosugar metabolism: 1, 0
- Gluconeogenesis: 1, 0
- Glycerolipid Synthesis: 1, 0
- Cofactor recycling: 1, 0
- ROS Detoxification: 1, 0
- Cofactor and Prosthetic Group Metabolism: 1, 0
- Riboflavin metabolism: 1, 0
- Xylose Metabolism: 1, 0
- Energy Metabolism: 1, 0
- Cofactor and Prosthetic Group Biosynthesis, Pantothenate and CoA Biosynthesis: 1, 0
- Phospholipid Metabolism: 1, 0
- Nitrite metabolism: 1, 0
- Aromatic Compound degradation: 1, 0
- Pyruvate metabolism;Glyoxylate metabolism: 1, 0
- Other Amino Acid Metabolism: 1, 0
- Translation: 1, 0
- Central Metabolism: 1, 0
- Redox Metabolism: 1, 0
- Biosynthesis of unsaturated fatty acids: 1, 0
- Alternate Carbon, Butanediol Metabolism: 1, 0
- Pyrimidine catabolism: 1, 1
- Citrate cycle (TCA cycle): 1, 3
- Vitamins and Cofactor Biosynthesis: 1, 8
- Sulfite metabolism: 1, 1
- Aromatic Acid Breakdown: 1, 2
- Tyrosine, Tryptophan, and Phenylalanine Metabolism: 1, 1
- NAD Metabolism: 1, 2
- CoA Catabolism: 1, 1
- TETRAHYDROBIOPTERIN METABOLISM: 1, 1
- Peptidoglycan Metabolism: 1, 1
- SUC transport: 1, 0
- Phosphoglycerolipid metabolism: 1, 0
- Glycolysis/Gluconeogensis/Butanoate metabolism: 1, 0
- Starch metabolism: 1, 2
- Lysine metabolism: 1, 2
- Carbon fixation: 1, 0
- Pentose phosphate pathway;Carbon fixation: 1, 0
- Glycolysis / Gluconeogenesis;Alanine and aspartate metabolism: 1, 0
- Phenylalanine, tyrosine and tryptophan biosynthesis: 1, 1
- Intracellular demand: 1, 0
- Photorespiration/Glyoxylate Degredation: 1, 0
- Amino Acid Metabolism: 1, 0
- Proline Metabolism: 1, 0
- Pyridoxine Metabolism: 1, 0
- Secondary transporters: 1, 0
- Phosphate and sulfur: 1, 0
- UREA CYCLE: 1, 0
- Amino acid metabolism: Histidine metabolism: 1, 0
- Urea cycle/amino group metabolism: 1, 0

Biomass reaction generic_biomass: 0.1364 L-Alanine + 0.1349 L-Arginine + 0.6245 L-Asparagine + 0.2994 L-Aspartate + 60.01 ATP + 0.0674 L-Cysteine + 0.1353 L-Glutamine + 0.3505 L-Glutamate + 0.1827 Glycine + 0.1063 L_Histidine + 0.3566 L-Isoleucine + 0.3405 L-Leucine + 0.5124 L-Lysine + 0.1019 L-Methionine + 0.1823 L-Phenylalanine + 0.1085 L-Proline + 0.3055 L-Serine + 0.2045 L-Threonine + 0.02095 L-Tryptophan + 0.1379 L-Tyrosine + 0.203 L-Valine => 59.81 ADP + biomass + 59.81 H+ + 59.806 Phosphate

Biomass reaction protein aggregate reaction for biomass: 0.1364 L-Alanyl-tRNA(Ala) + 0.1349 L-Arginyl-tRNA(Arg) + 0.6245 L-Asparaginyl-tRNA(Asn) + 0.2994 L-Aspartyl-tRNA(Asp) + 0.0674 L-Cysteinyl-tRNA(Cys) + 0.1 N Formylmethionyl tRNA + 0.1353 L-Glutaminyl-tRNA(Gln) + 0.3505 L-Glutamyl-tRNA(Glu) + 0.1827 Glycyl-tRNA(Gly) + 0.1063 L Histidyl tRNA His + 0.3566 L-Isoleucyl-tRNA(Ile) + 0.3405 L-Leucyl-tRNA(Leu) + 0.5124 L-Lysine-tRNA (Lys) + 0.1019 L-Methionyl-tRNA (Met) + 0.1823 L-Phenylalanyl-tRNA(Phe) + 0.1085 L-Prolyl-tRNA(Pro) + 0.3055 L-Seryl-tRNA(Ser) + 0.2045 L-Threonyl-tRNA(Thr) + 0.02095 L-Tryptophanyl-tRNA(Trp) + 0.1379 L-Tyrosyl-tRNA(Tyr) + 0.203 L-Valyl-tRNA(Val) => protein